A KEGG organism pathway
Organism: Escherichia coli O18:K1:H7 IHE3034 (ExPEC) (Prokaryotes > Bacteria > Enterobacteria > Escherichia) (part 3 of 10)
The steps and any description are KEGG's general ones. This genome's genes are matched to them by orthology.

[Reaction sequence 15]
8) Riboflavin <=> FMN. ATP + Riboflavin <=> ADP + FMN (R00549, EC 2.7.1.26). Catalysed by riboflavin kinase / FMN adenylyltransferase: ribF (ECOK1_0021).
9) FMN <=> FAD. ATP + FMN <=> Diphosphate + FAD (R00161, EC 2.7.7.2). Catalysed by riboflavin kinase / FMN adenylyltransferase: ribF.

[Reaction sequence 16]
1) Chorismate <=> Isochorismate (R01717, EC 5.4.4.2). Catalysed by isochorismate synthase: entC (ECOK1_0605); menaquinone-specific isochorismate synthase: menF (ECOK1_2502).
2) Isochorismate <=> 2-Succinyl-5-enolpyruvyl-6-hydroxy-3-cyclohexene-1-carboxylate. Isochorismate + 2-Oxoglutarate <=> 2-Succinyl-5-enolpyruvyl-6-hydroxy-3-cyclohexene-1-carboxylate + CO2 (R08165, EC 2.2.1.9). Catalysed by 2-succinyl-5-enolpyruvyl-6-hydroxy-3-cyclohexene-1-carboxylate synthase: menD (ECOK1_2501).
3) 2-Succinyl-5-enolpyruvyl-6-hydroxy-3-cyclohexene-1-carboxylate <=> (1R,6R)-6-Hydroxy-2-succinylcyclohexa-2,4-diene-1-carboxylate. 2-Succinyl-5-enolpyruvyl-6-hydroxy-3-cyclohexene-1-carboxylate <=> (1R,6R)-6-Hydroxy-2-succinylcyclohexa-2,4-diene-1-carboxylate + Pyruvate (R08166, EC 4.2.99.20). Catalysed by 2-succinyl-6-hydroxy-2,4-cyclohexadiene-1-carboxylate synthase: menH (ECOK1_2500).
4) (1R,6R)-6-Hydroxy-2-succinylcyclohexa-2,4-diene-1-carboxylate <=> 2-Succinylbenzoate. 2-Succinylbenzoate + H2O <=> (1R,6R)-6-Hydroxy-2-succinylcyclohexa-2,4-diene-1-carboxylate (R04031, EC 4.2.1.113). Catalysed by o-succinylbenzoate synthase: menC (ECOK1_2498).
5) 2-Succinylbenzoate <=> 2-Succinylbenzoyl-CoA. ATP + 2-Succinylbenzoate + CoA <=> AMP + Diphosphate + 2-Succinylbenzoyl-CoA (R04030, EC 6.2.1.26). Catalysed by o-succinylbenzoate---CoA ligase: menE (ECOK1_2497).
6) 2-Succinylbenzoyl-CoA <=> 1,4-Dihydroxy-2-naphthoyl-CoA. 2-Succinylbenzoyl-CoA <=> 1,4-Dihydroxy-2-naphthoyl-CoA + H2O (R07263, EC 4.1.3.36). Catalysed by naphthoate synthase: menB (ECOK1_2499).
7) 1,4-Dihydroxy-2-naphthoyl-CoA <=> 1,4-Dihydroxy-2-naphthoate. 1,4-Dihydroxy-2-naphthoyl-CoA + H2O <=> 1,4-Dihydroxy-2-naphthoate + CoA (R07262, EC 3.1.2.28). Catalysed by 1,4-dihydroxy-2-naphthoyl-CoA hydrolase: ydiL (ECOK1_1806).
8) 1,4-Dihydroxy-2-naphthoate + all-trans-Polyprenyl diphosphate <=> Demethylmenaquinol. all-trans-Polyprenyl diphosphate + 1,4-Dihydroxy-2-naphthoate <=> Demethylmenaquinol + Diphosphate + CO2 (R10757, EC 2.5.1.74). Catalysed by 1,4-dihydroxy-2-naphthoate polyprenyltransferase: menA (ECOK1_4398).
9) Demethylmenaquinol <=> Menaquinol. Demethylmenaquinol + S-Adenosyl-L-methionine <=> Menaquinol + S-Adenosyl-L-homocysteine (R09736, EC 2.1.1.163). Catalysed by demethylmenaquinone methyltransferase / 2-methoxy-6-polyprenyl-1,4-benzoquinol methylase: ubiE (ECOK1_4304).

[Reaction sequence 17]
1) Chorismate <=> 4-Hydroxybenzoate. 4-Hydroxybenzoate + Pyruvate <=> Chorismate (R01302, EC 4.1.3.40). Catalysed by chorismate lyase: ubiC (ECOK1_4526).
2) 4-Hydroxybenzoate + all-trans-Polyprenyl diphosphate <=> 4-Hydroxy-3-polyprenylbenzoate. all-trans-Polyprenyl diphosphate + 4-Hydroxybenzoate <=> 4-Hydroxy-3-polyprenylbenzoate + Diphosphate (R05000, EC 2.5.1.39). Catalysed by 4-hydroxybenzoate polyprenyltransferase: ubiA (ECOK1_4527).
3) 4-Hydroxy-3-polyprenylbenzoate <=> 2-Polyprenylphenol. 2-Polyprenylphenol + CO2 <=> 4-Hydroxy-3-polyprenylbenzoate (R04985, EC 4.1.1.98). Catalysed by 4-hydroxy-3-polyprenylbenzoate decarboxylase: ubiD (ECOK1_4312); flavin prenyltransferase: ubiX (ECOK1_2544).
4) 2-Polyprenylphenol <=> 2-Polyprenyl-6-hydroxyphenol. 2-Polyprenylphenol + NADPH + H+ + Oxygen <=> 2-Polyprenyl-6-hydroxyphenol + NADP+ + H2O (R08768, EC 1.14.13.240). Catalysed by 2-polyprenylphenol 6-hydroxylase: ECOK1_3293.
5) 2-Polyprenyl-6-hydroxyphenol <=> 2-Polyprenyl-6-methoxyphenol. 2-Polyprenyl-6-hydroxyphenol + S-Adenosyl-L-methionine <=> 2-Polyprenyl-6-methoxyphenol + S-Adenosyl-L-homocysteine (R08769, EC 2.1.1.222). Catalysed by 2-polyprenyl-6-hydroxyphenyl methylase / 3-demethylubiquinone-9 3-methyltransferase: ubiG (ECOK1_2466).
6) 2-Polyprenyl-6-methoxyphenol <=> 2-Methoxy-6-all-trans-polyprenyl-1,4-benzoquinol. 2-Polyprenyl-6-methoxyphenol + Oxygen <=> 2-Methoxy-6-all-trans-polyprenyl-1,4-benzoquinol + H2O (R12658, EC 1.14.13.-). Catalysed by 2-octaprenyl-6-methoxyphenol hydroxylase: ubiH (ECOK1_3294).
7) 2-Methoxy-6-all-trans-polyprenyl-1,4-benzoquinol <=> 5-Methoxy-2-methyl-3-(all-trans-polyprenyl)benzene-1,4-diol. S-Adenosyl-L-methionine + 2-Methoxy-6-all-trans-polyprenyl-1,4-benzoquinol <=> S-Adenosyl-L-homocysteine + 5-Methoxy-2-methyl-3-(all-trans-polyprenyl)benzene-1,4-diol (R09737, EC 2.1.1.201). Catalysed by demethylmenaquinone methyltransferase / 2-methoxy-6-polyprenyl-1,4-benzoquinol methylase: ubiE.
8) 5-Methoxy-2-methyl-3-(all-trans-polyprenyl)benzene-1,4-diol <=> 3-Demethylubiquinol. 5-Methoxy-2-methyl-3-(all-trans-polyprenyl)benzene-1,4-diol + Reduced acceptor + Oxygen <=> 3-Demethylubiquinol + Acceptor + H2O (R12067, EC 1.14.99.60). Catalysed by 3-demethoxyubiquinol 3-hydroxylase: ubiF (ECOK1_0666).
9) 3-Demethylubiquinol <=> Ubiquinol. S-Adenosyl-L-methionine + 3-Demethylubiquinol <=> S-Adenosyl-L-homocysteine + Ubiquinol (R12657, EC 2.1.1.64). Catalysed by 2-polyprenyl-6-hydroxyphenyl methylase / 3-demethylubiquinone-9 3-methyltransferase: ubiG.

[Reaction sequence 18]
1) D-Glyceraldehyde 3-phosphate + Pyruvate <=> 1-Deoxy-D-xylulose 5-phosphate. Pyruvate + D-Glyceraldehyde 3-phosphate <=> 1-Deoxy-D-xylulose 5-phosphate + CO2 (R05636, EC 2.2.1.7). Catalysed by 1-deoxy-D-xylulose-5-phosphate synthase: dxs (ECOK1_0400).
2) 1-Deoxy-D-xylulose 5-phosphate <=> 2-C-Methyl-D-erythritol 4-phosphate. 2-C-Methyl-D-erythritol 4-phosphate + NADP+ <=> 1-Deoxy-D-xylulose 5-phosphate + NADPH + H+ (R05688, EC 1.1.1.267). Catalysed by 1-deoxy-D-xylulose-5-phosphate reductoisomerase: dxr (ECOK1_0174).
3) 2-C-Methyl-D-erythritol 4-phosphate <=> 4-(Cytidine 5'-diphospho)-2-C-methyl-D-erythritol. 2-C-Methyl-D-erythritol 4-phosphate + CTP <=> 4-(Cytidine 5'-diphospho)-2-C-methyl-D-erythritol + Diphosphate (R05633, EC 2.7.7.60). Catalysed by 2-C-methyl-D-erythritol 4-phosphate cytidylyltransferase: ispD (ECOK1_3126).
4) 4-(Cytidine 5'-diphospho)-2-C-methyl-D-erythritol <=> 2-Phospho-4-(cytidine 5'-diphospho)-2-C-methyl-D-erythritol. 4-(Cytidine 5'-diphospho)-2-C-methyl-D-erythritol + ATP <=> 2-Phospho-4-(cytidine 5'-diphospho)-2-C-methyl-D-erythritol + ADP (R05634, EC 2.7.1.148). Catalysed by 4-diphosphocytidyl-2-C-methyl-D-erythritol kinase: ispE (ECOK1_1361).
5) 2-Phospho-4-(cytidine 5'-diphospho)-2-C-methyl-D-erythritol <=> 2-C-Methyl-D-erythritol 2,4-cyclodiphosphate. 2-Phospho-4-(cytidine 5'-diphospho)-2-C-methyl-D-erythritol <=> 2-C-Methyl-D-erythritol 2,4-cyclodiphosphate + CMP (R05637, EC 4.6.1.12). Catalysed by 2-C-methyl-D-erythritol 2,4-cyclodiphosphate synthase: ispF (ECOK1_3125).
6) 2-C-Methyl-D-erythritol 2,4-cyclodiphosphate <=> 1-Hydroxy-2-methyl-2-butenyl 4-diphosphate. 2-C-Methyl-D-erythritol 2,4-cyclodiphosphate + 2 Reduced ferredoxin <=> 1-Hydroxy-2-methyl-2-butenyl 4-diphosphate + H2O + 2 Oxidized ferredoxin (R08689, EC 1.17.7.1). Catalysed by (E)-4-hydroxy-3-methylbut-2-enyl-diphosphate synthase: ispG (ECOK1_2863). Alternatively: 1-Hydroxy-2-methyl-2-butenyl 4-diphosphate + H2O + Oxidized flavodoxin <=> 2-C-Methyl-D-erythritol 2,4-cyclodiphosphate + Reduced flavodoxin (R10859, EC 1.17.7.3). Catalysed by (E)-4-hydroxy-3-methylbut-2-enyl-diphosphate synthase: ispG.
7) 1-Hydroxy-2-methyl-2-butenyl 4-diphosphate <=> Isopentenyl diphosphate. 1-Hydroxy-2-methyl-2-butenyl 4-diphosphate + 2 Reduced ferredoxin + 2 H+ <=> Isopentenyl diphosphate + 2 Oxidized ferredoxin + H2O (R05884, EC 1.17.7.4). Catalysed by 4-hydroxy-3-methylbut-2-en-1-yl diphosphate reductase: ispH (ECOK1_0025).
8) Isopentenyl diphosphate <=> Dimethylallyl diphosphate (R01123, EC 5.3.3.2). Catalysed by isopentenyl-diphosphate Delta-isomerase: idi (ECOK1_3275).

[Reaction sequence 19 (genes listed for only part of it)]
1) Sulfur-carrier protein <=> Adenylyl-[sulfur-carrier protein]. Sulfur-carrier protein + ATP <=> Adenylyl-[sulfur-carrier protein] + Diphosphate (R07459, EC 2.7.7.73). Catalysed by sulfur carrier protein ThiS adenylyltransferase: thiF (ECOK1_4468).
2) Adenylyl-[sulfur-carrier protein] <=> Thiocarboxy-[sulfur-carrier protein]. [Enzyme]-S-sulfanylcysteine + Adenylyl-[sulfur-carrier protein] + Reduced acceptor <=> AMP + Thiocarboxy-[sulfur-carrier protein] + [Enzyme]-cysteine + Acceptor (R07461, EC 2.8.1.4). Catalysed by tRNA uracil 4-sulfurtransferase: thiI (ECOK1_0403).
3) New starting compound: L-Tyrosine <=> Iminoglycine. L-Tyrosine + S-Adenosyl-L-methionine + Reduced acceptor <=> Iminoglycine + 4-Cresol + 5'-Deoxyadenosine + L-Methionine + Acceptor (R10246, EC 4.1.99.19). Catalysed by 2-iminoacetate synthase: thiH (ECOK1_4465).
4) 1-Deoxy-D-xylulose 5-phosphate + Iminoglycine + Thiocarboxy-[sulfur-carrier protein] <=> 2-[(2R,5Z)-2-Carboxy-4-methylthiazol-5(2H)-ylidene]ethyl phosphate. 1-Deoxy-D-xylulose 5-phosphate + Iminoglycine + Thiocarboxy-[sulfur-carrier protein] <=> 2-[(2R,5Z)-2-Carboxy-4-methylthiazol-5(2H)-ylidene]ethyl phosphate + Sulfur-carrier protein + 2 H2O (R10247, EC 2.8.1.10). Catalysed by thiazole synthase: thiG (ECOK1_4466).
5) 2-[(2R,5Z)-2-Carboxy-4-methylthiazol-5(2H)-ylidene]ethyl phosphate <=> 2-(2-Carboxy-4-methylthiazol-5-yl)ethyl phosphate. Reaction R09977. No gene is listed for this step.
6) New starting compound: Aminoimidazole ribotide <=> 4-Amino-2-methyl-5-(phosphooxymethyl)pyrimidine. Aminoimidazole ribotide + S-Adenosyl-L-methionine <=> 4-Amino-2-methyl-5-(phosphooxymethyl)pyrimidine + 5'-Deoxyadenosine + L-Methionine + Formate + CO (R03472, EC 4.1.99.17). Catalysed by phosphomethylpyrimidine synthase: thiC (ECOK1_4470).
7) 4-Amino-2-methyl-5-(phosphooxymethyl)pyrimidine <=> 4-Amino-5-hydroxymethyl-2-methylpyrimidine diphosphate. ATP + 4-Amino-2-methyl-5-(phosphooxymethyl)pyrimidine <=> ADP + 4-Amino-5-hydroxymethyl-2-methylpyrimidine diphosphate (R04509, EC 2.7.4.7). Catalysed by hydroxymethylpyrimidine/phosphomethylpyrimidine kinase: thiD (ECOK1_2333).
8) 4-Amino-5-hydroxymethyl-2-methylpyrimidine diphosphate + 2-(2-Carboxy-4-methylthiazol-5-yl)ethyl phosphate <=> Thiamin monophosphate. 4-Amino-5-hydroxymethyl-2-methylpyrimidine diphosphate + 2-(2-Carboxy-4-methylthiazol-5-yl)ethyl phosphate <=> Thiamin monophosphate + Diphosphate + CO2 (R10712, EC 2.5.1.3). Catalysed by thiamine-phosphate pyrophosphorylase: thiE (ECOK1_4469).
9) Thiamin monophosphate <=> Thiamin diphosphate. ATP + Thiamin monophosphate <=> ADP + Thiamin diphosphate (R00617, EC 2.7.4.16). Catalysed by thiamine-monophosphate kinase: thiL (ECOK1_0397).

[Reaction sequence 20]
1) ADP <=> dADP. dADP + Thioredoxin disulfide + H2O <=> Thioredoxin + ADP (R02017, EC 1.17.4.1). Catalysed by ribonucleoside-diphosphate reductase alpha chain: nrdA (ECOK1_2469), nrdE (ECOK1_3043); ribonucleoside-diphosphate reductase beta chain: nrdB (ECOK1_2470), nrdF (ECOK1_3044).
2) dADP <=> dATP. ATP + dADP <=> ADP + dATP (R01137, EC 2.7.4.6). Catalysed by nucleoside-diphosphate kinase: ndk (ECOK1_2866).
3) New starting compound: GDP <=> dGDP. dGDP + Thioredoxin disulfide + H2O <=> GDP + Thioredoxin (R02019, EC 1.17.4.1). Catalysed by ribonucleoside-diphosphate reductase alpha chain: nrdA, nrdE; ribonucleoside-diphosphate reductase beta chain: nrdB, nrdF.
4) dGDP <=> dGTP. ATP + dGDP <=> ADP + dGTP (R01857, EC 2.7.4.6). Catalysed by nucleoside-diphosphate kinase: ndk.
5) New starting compound: CDP <=> dCDP. dCDP + Thioredoxin disulfide + H2O <=> Thioredoxin + CDP (R02024, EC 1.17.4.1). Catalysed by ribonucleoside-diphosphate reductase alpha chain: nrdA, nrdE; ribonucleoside-diphosphate reductase beta chain: nrdB, nrdF.
6) dCDP <=> dCTP. ATP + dCDP <=> ADP + dCTP (R02326, EC 2.7.4.6). Catalysed by nucleoside-diphosphate kinase: ndk.
7) New starting compound: UDP <=> dUDP. dUDP + Thioredoxin disulfide + H2O <=> Thioredoxin + UDP (R02018, EC 1.17.4.1). Catalysed by ribonucleoside-diphosphate reductase alpha chain: nrdA, nrdE; ribonucleoside-diphosphate reductase beta chain: nrdB, nrdF.
8) dUDP <=> dUTP. ATP + dUDP <=> ADP + dUTP (R02331, EC 2.7.4.6). Catalysed by nucleoside-diphosphate kinase: ndk.

[Reaction sequence 21]
1) Oxaloacetate <=> Phosphoenolpyruvate. ATP + Oxaloacetate <=> ADP + Phosphoenolpyruvate + CO2 (R00341, EC 4.1.1.49). Catalysed by phosphoenolpyruvate carboxykinase (ATP): pckA (ECOK1_3817).
2) Phosphoenolpyruvate <=> 2-Phospho-D-glycerate. Reaction R00658 (eno), as in step 9 of reaction sequence 11.
3) 2-Phospho-D-glycerate <=> 3-Phospho-D-glycerate. Reaction R01518 (gpmA, gpmI, ECOK1_4966), as in step 8 of reaction sequence 11.
4) 3-Phospho-D-glycerate <=> 3-Phospho-D-glyceroyl phosphate. Reaction R01512 (pgk), as in step 7 of reaction sequence 11.
5) 3-Phospho-D-glyceroyl phosphate <=> D-Glyceraldehyde 3-phosphate. Reaction R01061 (gapC, gapA), as in step 6 of reaction sequence 11.
6) D-Glyceraldehyde 3-phosphate <=> Glycerone phosphate. Reaction R01015 (tpiA), as in step 5 of reaction sequence 11.
7) Glycerone phosphate + D-Glyceraldehyde 3-phosphate <=> D-Fructose 1,6-bisphosphate. Reaction R01068 (fbaA, ECOK1_4101, fbaB), as in step 4 of reaction sequence 11.
8) D-Fructose 1,6-bisphosphate <=> D-Fructose 6-phosphate. D-Fructose 1,6-bisphosphate + H2O <=> D-Fructose 6-phosphate + Orthophosphate (R00762, EC 3.1.3.11). Catalysed by fructose-1,6-bisphosphatase II: glpX (ECOK1_4393); fructose-1,6-bisphosphatase I: fbp (ECOK1_4747).

[Reaction sequence 22]
1) L-Glutamyl-tRNA(Glu) <=> (S)-4-Amino-5-oxopentanoate. Reaction R04109 (hemA), as in step 2 of reaction sequence 8.
2) (S)-4-Amino-5-oxopentanoate <=> 5-Aminolevulinate. Reaction R02272 (hemL), as in step 3 of reaction sequence 8.
3) 5-Aminolevulinate <=> Porphobilinogen. Reaction R00036 (hemB), as in step 4 of reaction sequence 8.
4) Porphobilinogen <=> Hydroxymethylbilane. Reaction R00084 (hemC), as in step 5 of reaction sequence 8.
5) Hydroxymethylbilane <=> Uroporphyrinogen III. Reaction R03165 (hemD), as in step 6 of reaction sequence 8.
6) Uroporphyrinogen III <=> Precorrin 2. 2 S-Adenosyl-L-methionine + Uroporphyrinogen III <=> 2 S-Adenosyl-L-homocysteine + Precorrin 2 (R03194, EC 2.1.1.107). Catalysed by uroporphyrin-III C-methyltransferase / precorrin-2 dehydrogenase / sirohydrochlorin ferrochelatase: cysG (ECOK1_3787); uroporphyrin-III C-methyltransferase: ECOK1_4250.
7) Precorrin 2 <=> Sirohydrochlorin. Precorrin 2 + NAD+ <=> Sirohydrochlorin + NADH + H+ (R03947, EC 1.3.1.76). Catalysed by uroporphyrin-III C-methyltransferase / precorrin-2 dehydrogenase / sirohydrochlorin ferrochelatase: cysG.
8) Sirohydrochlorin <=> Siroheme. Siroheme + 2 H+ <=> Fe2+ + Sirohydrochlorin (R02864, EC 4.99.1.4). Catalysed by uroporphyrin-III C-methyltransferase / precorrin-2 dehydrogenase / sirohydrochlorin ferrochelatase: cysG.

[Reaction sequence 23]
1) Chorismate <=> 4-Hydroxybenzoate. Reaction R01302 (ubiC), as in step 1 of reaction sequence 17.
2) 4-Hydroxybenzoate + all-trans-Polyprenyl diphosphate <=> 4-Hydroxy-3-polyprenylbenzoate. Reaction R05000 (ubiA), as in step 2 of reaction sequence 17.
3) 4-Hydroxy-3-polyprenylbenzoate <=> 2-Polyprenylphenol. Reaction R04985 (ubiD, ubiX), as in step 3 of reaction sequence 17.
4) 2-Polyprenylphenol <=> 2-Polyprenyl-6-hydroxyphenol. 2-Polyprenylphenol + Prephenate + Acceptor <=> 2-Polyprenyl-6-hydroxyphenol + Phenylpyruvate + CO2 + Reduced acceptor (R13439, EC 1.97.1.15). Catalysed by 2-(all-trans-polyprenyl)phenol 6-hydroxylase (prephenate) UbiU: ECOK1_3578; 2-(all-trans-polyprenyl)phenol 6-hydroxylase (prephenate) UbiV: ECOK1_3579.
5) 2-Polyprenyl-6-hydroxyphenol <=> 2-Polyprenyl-6-methoxyphenol. Reaction R08769 (ubiG), as in step 5 of reaction sequence 17.
6) 2-Polyprenyl-6-methoxyphenol <=> 2-Methoxy-6-all-trans-polyprenyl-1,4-benzoquinol. 2-Polyprenyl-6-methoxyphenol + Prephenate + Acceptor <=> 2-Methoxy-6-all-trans-polyprenyl-1,4-benzoquinol + Phenylpyruvate + CO2 + Reduced acceptor (R13440, EC 1.97.1.15). Catalysed by 2-(all-trans-polyprenyl)phenol 6-hydroxylase (prephenate) UbiU: ECOK1_3578; 2-(all-trans-polyprenyl)phenol 6-hydroxylase (prephenate) UbiV: ECOK1_3579.
7) 2-Methoxy-6-all-trans-polyprenyl-1,4-benzoquinol <=> 5-Methoxy-2-methyl-3-(all-trans-polyprenyl)benzene-1,4-diol. Reaction R09737 (ubiE), as in step 7 of reaction sequence 17.
8) 5-Methoxy-2-methyl-3-(all-trans-polyprenyl)benzene-1,4-diol <=> 3-Demethylubiquinol. 5-Methoxy-2-methyl-3-(all-trans-polyprenyl)benzene-1,4-diol + Prephenate + Acceptor <=> 3-Demethylubiquinol + Phenylpyruvate + CO2 + Reduced acceptor (R13441, EC 1.97.1.15). Catalysed by 2-(all-trans-polyprenyl)phenol 6-hydroxylase (prephenate) UbiU: ECOK1_3578; 2-(all-trans-polyprenyl)phenol 6-hydroxylase (prephenate) UbiV: ECOK1_3579.
9) 3-Demethylubiquinol <=> Ubiquinol. Reaction R12657 (ubiG), as in step 9 of reaction sequence 17.

[Reaction sequence 24]
1) GTP <=> Formamidopyrimidine nucleoside triphosphate. Reaction R00428 (folE), as in step 1 of reaction sequence 3.
2) Formamidopyrimidine nucleoside triphosphate <=> 2,5-Diaminopyrimidine nucleoside triphosphate. Reaction R05046 (folE), as in step 2 of reaction sequence 3.
3) 2,5-Diaminopyrimidine nucleoside triphosphate <=> 2,5-Diamino-6-(5'-triphosphoryl-3',4'-trihydroxy-2'-oxopentyl)-amino-4-oxopyrimidine. Reaction R05048 (folE), as in step 3 of reaction sequence 3.
4) 2,5-Diamino-6-(5'-triphosphoryl-3',4'-trihydroxy-2'-oxopentyl)-amino-4-oxopyrimidine <=> 7,8-Dihydroneopterin 3'-triphosphate. Reaction R04639 (folE), as in step 4 of reaction sequence 3.
5) 7,8-Dihydroneopterin 3'-triphosphate <=> 6-Carboxy-5,6,7,8-tetrahydropterin. 7,8-Dihydroneopterin 3'-triphosphate + H2O <=> 6-Carboxy-5,6,7,8-tetrahydropterin + Acetaldehyde + Triphosphate (R09959, EC 4.1.2.50). Catalysed by 6-pyruvoyltetrahydropterin/6-carboxytetrahydropterin synthase: queD (ECOK1_3136).
6) 6-Carboxy-5,6,7,8-tetrahydropterin <=> 7-Carboxy-7-carbaguanine. 6-Carboxy-5,6,7,8-tetrahydropterin <=> 7-Carboxy-7-carbaguanine + Ammonia (R10002, EC 4.3.99.3). Catalysed by 7-carboxy-7-deazaguanine synthase: ECOK1_3147.
7) 7-Carboxy-7-carbaguanine <=> 7-Cyano-7-carbaguanine. 2 ATP + Ammonia + 7-Carboxy-7-carbaguanine <=> 2 AMP + 2 Diphosphate + 7-Cyano-7-carbaguanine (R09978, EC 6.3.4.20). Catalysed by 7-cyano-7-deazaguanine synthase: queC (ECOK1_0426).
8) 7-Cyano-7-carbaguanine <=> 7-Aminomethyl-7-carbaguanine. 7-Aminomethyl-7-carbaguanine + 2 NADP+ <=> 7-Cyano-7-carbaguanine + 2 NADPH + 2 H+ (R07605, EC 1.7.1.13). Catalysed by 7-cyano-7-deazaguanine reductase: queF (ECOK1_3170).

[Reaction sequence 25 (genes listed for only part of it)]
1) Oxaloacetate + Propanoyl-CoA <=> 2-Methylcitrate. 2-Methylcitrate + CoA <=> Propanoyl-CoA + Oxaloacetate + H2O (R00931, EC 2.3.3.5). Catalysed by 2-methylcitrate synthase: prpC.
2) 2-Methylcitrate <=> 2-Methyl-trans-aconitate. Reaction R11263. No gene is listed for this step.
3) 2-Methyl-trans-aconitate <=> (Z)-But-2-ene-1,2,3-tricarboxylate. Reaction R11264. No gene is listed for this step.
* Alternative to steps 2-3: 2-Methylcitrate <=> (Z)-But-2-ene-1,2,3-tricarboxylate. 2-Methylcitrate <=> (Z)-But-2-ene-1,2,3-tricarboxylate + H2O (R04424, EC 4.2.1.79). Catalysed by 2-methylcitrate dehydratase: prpD (ECOK1_0330).
4) (Z)-But-2-ene-1,2,3-tricarboxylate <=> (2S,3R)-3-Hydroxybutane-1,2,3-tricarboxylate. (2S,3R)-3-Hydroxybutane-1,2,3-tricarboxylate <=> (Z)-But-2-ene-1,2,3-tricarboxylate + H2O (R04425, EC 4.2.1.99). Catalysed by aconitate hydratase 2 / 2-methylisocitrate dehydratase: acnB; aconitate hydratase A / 2-methylisocitrate dehydratase: acnA.
5) (2S,3R)-3-Hydroxybutane-1,2,3-tricarboxylate <=> Succinate. (2S,3R)-3-Hydroxybutane-1,2,3-tricarboxylate <=> Pyruvate + Succinate (R00409, EC 4.1.3.30). Catalysed by isocitrate/methylisocitrate lyase: aceA (ECOK1_4492); methylisocitrate lyase: prpB (ECOK1_0328).
6) Succinate <=> Fumarate. Reaction R02164 (sdhA, sdhB, sdhC, sdhD, frdA, frdB, frdC, frdD), as in step 8 of reaction sequence 4.
7) Fumarate <=> (S)-Malate. Reaction R01082 (ECOK1_1795, fumA, fumB, fumC, mtlR), as in step 9 of reaction sequence 4.
8) (S)-Malate <=> Oxaloacetate. Reaction R00342 (mdh), as in step 10 of reaction sequence 4. Alternatively: Reaction R00361 (mqo), as in step 10 of reaction sequence 4.

[Reaction sequence 26]
1) Phosphoenolpyruvate + D-Erythrose 4-phosphate <=> 2-Dehydro-3-deoxy-D-arabino-heptonate 7-phosphate. Phosphoenolpyruvate + D-Erythrose 4-phosphate + H2O <=> 2-Dehydro-3-deoxy-D-arabino-heptonate 7-phosphate + Orthophosphate (R01826, EC 2.5.1.54). Catalysed by 3-deoxy-7-phosphoheptulonate synthase: aroG (ECOK1_0754), aroH (ECOK1_1824), aroF (ECOK1_2946).
2) 2-Dehydro-3-deoxy-D-arabino-heptonate 7-phosphate <=> 3-Dehydroquinate. 2-Dehydro-3-deoxy-D-arabino-heptonate 7-phosphate <=> 3-Dehydroquinate + Orthophosphate (R03083, EC 4.2.3.4). Catalysed by 3-dehydroquinate synthase: aroB (ECOK1_3802).
3) 3-Dehydroquinate <=> 3-Dehydroshikimate. 3-Dehydroquinate <=> 3-Dehydroshikimate + H2O (R03084, EC 4.2.1.10). Catalysed by 3-dehydroquinate dehydratase I: aroD (ECOK1_1813).
4) 3-Dehydroshikimate <=> Shikimate. Shikimate + NADP+ <=> 3-Dehydroshikimate + NADPH + H+ (R02413, EC 1.1.1.25, 1.1.1.282). Catalysed by shikimate dehydrogenase: aroE (ECOK1_3701); quinate/shikimate dehydrogenase: ECOK1_1812.
5) Shikimate <=> Shikimate 3-phosphate. ATP + Shikimate <=> ADP + Shikimate 3-phosphate (R02412, EC 2.7.1.71). Catalysed by shikimate kinase: aroL (ECOK1_0367), aroK (ECOK1_3803).
6) Shikimate 3-phosphate <=> 5-O-(1-Carboxyvinyl)-3-phosphoshikimate. Phosphoenolpyruvate + Shikimate 3-phosphate <=> Orthophosphate + 5-O-(1-Carboxyvinyl)-3-phosphoshikimate (R03460, EC 2.5.1.19). Catalysed by 3-phosphoshikimate 1-carboxyvinyltransferase: aroA (ECOK1_0975).
7) 5-O-(1-Carboxyvinyl)-3-phosphoshikimate <=> Chorismate. 5-O-(1-Carboxyvinyl)-3-phosphoshikimate <=> Chorismate + Orthophosphate (R01714, EC 4.2.3.5). Catalysed by chorismate synthase: aroC (ECOK1_2611).

[Reaction sequence 27]
1) D-Erythrose 4-phosphate <=> 4-Phospho-D-erythronate. D-Erythrose 4-phosphate + NAD+ + H2O <=> 4-Phospho-D-erythronate + NADH + H+ (R01825, EC 1.2.1.72). Catalysed by D-erythrose 4-phosphate dehydrogenase: epd (ECOK1_3310).
2) 4-Phospho-D-erythronate <=> 2-Oxo-3-hydroxy-4-phosphobutanoate. 4-Phospho-D-erythronate + NAD+ <=> 2-Oxo-3-hydroxy-4-phosphobutanoate + NADH + H+ (R04210, EC 1.1.1.290). Catalysed by erythronate-4-phosphate dehydrogenase: pdxB (ECOK1_2553).
3) 2-Oxo-3-hydroxy-4-phosphobutanoate <=> O-Phospho-4-hydroxy-L-threonine. O-Phospho-4-hydroxy-L-threonine + 2-Oxoglutarate <=> 2-Oxo-3-hydroxy-4-phosphobutanoate + L-Glutamate (R05085, EC 2.6.1.52). Catalysed by phosphoserine aminotransferase: serC (ECOK1_0974).
4) O-Phospho-4-hydroxy-L-threonine <=> 2-Amino-3-oxo-4-phosphonooxybutyrate. O-Phospho-4-hydroxy-L-threonine + NAD+ <=> 2-Amino-3-oxo-4-phosphonooxybutyrate + NADH + H+ (R05681, EC 1.1.1.262). Catalysed by 4-hydroxythreonine-4-phosphate dehydrogenase: pdxA (ECOK1_0053).
5) 2-Amino-3-oxo-4-phosphonooxybutyrate <=> 3-Amino-2-oxopropyl phosphate. 2-Amino-3-oxo-4-phosphonooxybutyrate <=> 3-Amino-2-oxopropyl phosphate + CO2 (R07406, EC 1.1.1.262). Catalysed by 4-hydroxythreonine-4-phosphate dehydrogenase: pdxA.
6) 3-Amino-2-oxopropyl phosphate <=> Pyridoxine phosphate. 3-Amino-2-oxopropyl phosphate + 1-Deoxy-D-xylulose 5-phosphate <=> Pyridoxine phosphate + Orthophosphate + 2 H2O (R05838, EC 2.6.99.2). Catalysed by pyridoxine 5-phosphate synthase: pdxJ (ECOK1_2908).
7) Pyridoxine phosphate <=> Pyridoxal phosphate. Pyridoxine phosphate + Oxygen <=> Hydrogen peroxide + Pyridoxal phosphate (R00278, EC 1.4.3.5). Catalysed by pyridoxamine 5'-phosphate oxidase: pdxH (ECOK1_1756).

[Reaction sequence 28]
1) L-Lysine <=> Cadaverine. L-Lysine <=> Cadaverine + CO2 (R00462, EC 4.1.1.18). Catalysed by lysine decarboxylase: ldcL (ECOK1_4643).
2) Cadaverine <=> 5-Aminopentanal. Cadaverine + 2-Oxoglutarate <=> 5-Aminopentanal + L-Glutamate (R12214, EC 2.6.1.82). Catalysed by putrescine aminotransferase: rocD (ECOK1_3505).
3) 5-Aminopentanal <=> 5-Aminopentanoate. 5-Aminopentanal + NAD+ + H2O <=> 5-Aminopentanoate + NADH + H+ (R12215, EC 1.2.1.19). Catalysed by aminobutyraldehyde dehydrogenase: ydcW (ECOK1_1607).
4) 5-Aminopentanoate <=> 5-Oxopentanoate. 5-Aminopentanoate + 2-Oxoglutarate <=> 5-Oxopentanoate + L-Glutamate (R02274, EC 2.6.1.48). Catalysed by 4-aminobutyrate aminotransferase / (S)-3-amino-2-methylpropionate transaminase / 5-aminovalerate transaminase: gabT (ECOK1_3028).
5) 5-Oxopentanoate <=> Glutarate. 5-Oxopentanoate + NAD+ + H2O <=> Glutarate + NADH + H+ (R02401, EC 1.2.1.20). Catalysed by succinate-semialdehyde dehydrogenase / glutarate-semialdehyde dehydrogenase: gabD (ECOK1_3027).
6) Glutarate + 2-Oxoglutarate <=> (S)-2-Hydroxyglutarate + Succinate. Glutarate + 2-Oxoglutarate + Oxygen <=> (S)-2-Hydroxyglutarate + Succinate + CO2 (R12216, EC 1.14.11.64). Catalysed by glutarate dioxygenase: ECOK1_3025.
7) (S)-2-Hydroxyglutarate <=> 2-Oxoglutarate. (S)-2-Hydroxyglutarate + Quinone <=> 2-Oxoglutarate + Hydroquinone (R12217, EC 1.1.5.13). Catalysed by (S)-2-hydroxyglutarate dehydrogenase: ECOK1_3026.

[Reaction sequence 29]
1) D-Fructose 6-phosphate <=> D-Glucosamine 6-phosphate. L-Glutamine + D-Fructose 6-phosphate <=> L-Glutamate + D-Glucosamine 6-phosphate (R00768, EC 2.6.1.16). Catalysed by glutamine---fructose-6-phosphate transaminase (isomerizing): glmS (ECOK1_4178).
2) D-Glucosamine 6-phosphate <=> alpha-D-Glucosamine 1-phosphate. alpha-D-Glucosamine 1-phosphate <=> D-Glucosamine 6-phosphate (R02060, EC 5.4.2.10). Catalysed by phosphoglucosamine mutase: glmM (ECOK1_3597).
3) alpha-D-Glucosamine 1-phosphate <=> N-Acetyl-alpha-D-glucosamine 1-phosphate. Acetyl-CoA + alpha-D-Glucosamine 1-phosphate <=> CoA + N-Acetyl-alpha-D-glucosamine 1-phosphate (R05332, EC 2.3.1.157). Catalysed by bifunctional UDP-N-acetylglucosamine pyrophosphorylase / glucosamine-1-phosphate N-acetyltransferase: glmU (ECOK1_4179).
4) N-Acetyl-alpha-D-glucosamine 1-phosphate <=> UDP-N-acetyl-alpha-D-glucosamine. UTP + N-Acetyl-alpha-D-glucosamine 1-phosphate <=> Diphosphate + UDP-N-acetyl-alpha-D-glucosamine (R00416, EC 2.7.7.23). Catalysed by bifunctional UDP-N-acetylglucosamine pyrophosphorylase / glucosamine-1-phosphate N-acetyltransferase: glmU.
5) UDP-N-acetyl-alpha-D-glucosamine <=> UDP-N-acetyl-3-(1-carboxyvinyl)-D-glucosamine. Phosphoenolpyruvate + UDP-N-acetyl-alpha-D-glucosamine <=> UDP-N-acetyl-3-(1-carboxyvinyl)-D-glucosamine + Orthophosphate (R00660, EC 2.5.1.7). Catalysed by UDP-N-acetylglucosamine 1-carboxyvinyltransferase: murA (ECOK1_3610).
6) UDP-N-acetyl-3-(1-carboxyvinyl)-D-glucosamine <=> UDP-N-acetylmuramate. UDP-N-acetylmuramate + NAD+ <=> UDP-N-acetyl-3-(1-carboxyvinyl)-D-glucosamine + NADH + H+ (R03191, EC 1.3.1.98). Catalysed by UDP-N-acetylmuramate dehydrogenase: murB (ECOK1_4448). Alternatively: UDP-N-acetylmuramate + NADP+ <=> UDP-N-acetyl-3-(1-carboxyvinyl)-D-glucosamine + NADPH + H+ (R03192, EC 1.3.1.98). Catalysed by UDP-N-acetylmuramate dehydrogenase: murB.

The pathway described above: Metabolic pathways - Escherichia coli O18:K1:H7 IHE3034 (ExPEC)
KEGG pathway eih01100
